recon2 (ImNotaGit/MTA): O-glycan synthesis
Organism: Homo sapiens
15 reactions and 23 genes.

- UDP-N-acetyl-D-galactosamine(2-) + protein-linked serine or threonine residue (O-glycosylation site) => H+ + UDP + Tn antigen in the Golgi apparatus. GalNAc transferase, Golgi apparatus (EC 2.4.1.41), encoded by (GALNT8) or (GALNT12) or (GALNT1) or (GALNT9) or (GALNT4) or (GALNT10) or (GALNT13) or (GALNT6) or (GALNT15) or (GALNT5) or (GALNT10) or (GALNT2) or (GALNT7) or (GALNT8) or (GALNT14) or (GALNT11) or (GALNT3). PMID 10767557, 12417297, 12507512, 12634319, 15147861, 9765313.
- UDP-N-acetyl-alpha-D-glucosamine(2-) + Tn antigen => H+ + UDP + Core 3 in the Golgi apparatus. Core 3 beta-GlcNAc-transferase, Golgi apparatus (EC 2.4.1.147), encoded by B3GNT6. PMID 11821425.
- UDP-N-acetyl-alpha-D-glucosamine(2-) + Core 3 => H+ + UDP + Core 4 in the Golgi apparatus. Core 4 beta6-GalNAc-transferase, Golgi apparatus (EC 2.4.1.148), encoded by GCNT3. PMID 9915862.
- UDP-N-acetyl-D-galactosamine(2-) + Tn antigen => H+ + UDP + Core 5 in the Golgi apparatus. Core 5 alpha-GalNAc-transferase, Golgi apparatus, no gene assigned. EC 2.4.1.- NCD
- UDP-N-acetyl-alpha-D-glucosamine(2-) + Tn antigen => H+ + UDP + Core 6 in the Golgi apparatus. Core 6 beta-GlcNAc-transferase A, Golgi apparatus (EC 2.4.1.102), encoded by GCNT1. PMID 9915862.
- UDP-D-galactose(2-) + Core 6 => H+ + UDP + F1alpha in the Golgi apparatus. N-acetylgalactosamine 4-beta-galactosyltransferase, Golgi apparatus, no gene assigned. EC 2.4.1.- NCD
- UDP-N-acetyl-D-galactosamine(2-) + Tn antigen => H+ + UDP + Core 7 in the Golgi apparatus. Core 7 alpha-GalNAc-transferase, Golgi apparatus, no gene assigned. EC 2.4.1.- NCD
- UDP-D-galactose(2-) + Tn antigen => H+ + UDP + Core 8 in the Golgi apparatus. N-acetylgalactosamine 3-alpha-galactosyltransferase, Golgi apparatus, no gene assigned. EC 2.4.1.- NCD
- UDP-D-galactose(2-) + Tn antigen => H+ + UDP + T antigen (core 1) in the Golgi apparatus. N-acetylgalactosamine 3-beta-galactosyltransferase, Golgi apparatus (EC 2.4.1.122), encoded by C1GALT1. PMID 11677243.
- T antigen (core 1) + UDP-N-acetyl-alpha-D-glucosamine(2-) => H+ + UDP + GlcNAc-alpha-1,4-Core 1 in the Golgi apparatus. alpha 1,4-N-acetylglucosaminyltransferase, Golgi apparatus, encoded by A4GNT. PMID 10430883. EC 2.4.1.- NCD
- T antigen (core 1) + UDP-N-acetyl-alpha-D-glucosamine(2-) => H+ + UDP + Core 2 in the Golgi apparatus. Core 2 acetylglucosaminyltransferase, Golgi apparatus (EC 2.4.1.102), encoded by (GCNT3) or (GCNT1) or (GCNT4). PMID 10753916, 9915862.
- UDP-N-acetyl-alpha-D-glucosamine(2-) + Core 2 => H+ + UDP + GlcNAc-alpha-1,4-Core 2 in the Golgi apparatus. alpha 1,4-N-acetylglucosaminyltransferase, Golgi apparatus, encoded by A4GNT. PMID 10430883. EC 2.4.1.- NCD
- T antigen (core 1) + CMP-N-acetyl-beta-neuraminate(2-) => H+ + CMP + sialyl-T antigen in the Golgi apparatus. beta-galactoside alpha-2,3-sialyltransferase (T antigen) (EC 2.4.99.4), encoded by (ST3GAL1) or (ST3GAL1). PMID 10504389, 8027041.
- CMP-N-acetyl-beta-neuraminate(2-) + sialyl-T antigen => H+ + CMP + disialyl-T antigen in the Golgi apparatus. alpha-N-acetylgalactosaminide alpha-2,6-sialyltransferase (EC 2.4.99.3), encoded by ST6GALNAC1. PMID 10536037.
- CMP-N-acetyl-beta-neuraminate(2-) + Tn antigen => H+ + CMP + sialyl-Tn antigen in the Golgi apparatus. alpha-N-acetylgalactosaminide alpha-2,6-sialyltransferase (EC 2.4.99.3), encoded by ST6GALNAC1.

Genes: A4GNT, GCNT3, GCNT1, GCNT4, B3GNT6, GALNT8, GALNT12, GALNT1, GALNT9, GALNT4, GALNT10, GALNT13, GALNT6, GALNT15, GALNT5, GALNT2, GALNT7, GALNT14, GALNT11, GALNT3, C1GALT1, ST6GALNAC1, ST3GAL1